Path2Models BMID000000141120: Taurine and hypotaurine metabolism
Organism: Roseobacter litoralis (strain ATCC 49566 / DSM 6996 / JCM 21268 / NBRC 15278 / OCh 149)
7 reactions and 24 genes.
The model assigns no subsystems; reactions are grouped by the KEGG pathway of their KEGG reaction, so a group may be only a fragment of its pathway. Arrows are two-way because the pipeline did not curate directions.

- H2O + NAD(+) + L-glutamate <-> H(+) + NADH(2-) + NH4(+) + 2-oxoglutarate in the intracellular. L-glutamate:NAD+ oxidoreductase (deaminating) (EC 1.4.1.2, 1.4.1.3, 1.4.1.4), encoded by RLO149_c029320 or RLO149_c001150 or RLO149_c005390 or RLO149_c023350 or RLO149_c039490 or RLO149_c039520.
- H2O + L-alanine zwitterion + NAD(+) <-> H(+) + NADH(2-) + NH4(+) + pyruvate in the intracellular. L-Alanine:NAD+ oxidoreductase (deaminating) (EC 1.4.1.1), encoded by RLO149_c002380 or RLO149_c015440 or RLO149_c029700 or MetaCyc_GJEH_238_MONOMER.
- pyruvate + taurine <-> L-alanine zwitterion + sulfoacetaldehyde in the intracellular. taurine:pyruvate aminotransferase (EC 2.6.1.77), encoded by MetaCyc_GJEH_190_MONOMER.
- acetyl phosphate(2-) + HSO(3)(-) <-> sulfoacetaldehyde + phosphate in the intracellular. acetyl-phosphate:sulfite S-acetyltransferase (acyl-phosphate hydrolysing, 2-oxoethyl-forming) (EC 2.3.3.15), encoded by RLO149_c001860 or RLO149_c007850 or MetaCyc_GJEH_186_MONOMER or MetaCyc_GJEH_785_MONOMER.
- CoA + acetyl phosphate(2-) <-> acetyl-CoA(4-) + phosphate in the intracellular. acetyl-CoA:phosphate acetyltransferase (EC 2.3.1.8), encoded by RLO149_c001850 or RLO149_c007880 or MetaCyc_GJEH_185_MONOMER or MetaCyc_GJEH_788_MONOMER.
- taurine + (5-L-Glutamyl)-peptide <-> a peptide + 5-Glutamyl-taurine in the intracellular. (5-L-glutamyl)-peptide:taurine 5-glutamyltransferase (EC 2.3.2.2), encoded by RLO149_c013130 or RLO149_c027940 or RLO149_c039180.
- acetyl phosphate(2-) + ADP <-> acetate + ATP in the intracellular. ATP:acetate phosphotransferase (EC 2.7.2.1, 2.7.2.15), encoded by RLO149_c006140 or MetaCyc_GJEH_614_MONOMER.